One subsystem of Lactobacillus murinus strain UBA3411 (Tjmoutinho/Lactobacillus), a genome-scale metabolic model of Ligilactobacillus murinus: 3 reactions and 4 genes.
The model file names no subsystems; reactions are grouped by the subsystem or pathway that their identifiers have in BiGG, VMH, KEGG or MetaCyc, so a group may be only a fragment of its pathway.

reaction | equation | compartment | EC | gene rule | PMID
1D-myo-Inositol 3-phosphate phosphohydrolase | H2O + Inositol 3-phosphate => Phosphate + L-Inositol | cytosol | 3.1.3.25 | 1622_._17_._peg_._1222 | -
ATP:streptomycin 6-phosphotransferase | ATP + Streptomycin <=> ADP + Streptomycin 6-phosphate | cytosol | 2.7.1.72 | 1622_._17_._peg_._1859 or 1622_._17_._peg_._948 | -
ATP:D-glucose 6-phosphotransferase | ATP + D-Glucose <=> ADP + H+ + D-glucose-6-phosphate | cytosol | 2.7.1.1, 2.7.1.2 | 1622_._17_._peg_._1011 | -

Genes: 1622_._17_._peg_._1222, 1622_._17_._peg_._1859, 1622_._17_._peg_._948, 1622_._17_._peg_._1011

Subsystem: Streptomycin biosynthesis